One subsystem of Lactobacillus brevis subsp. gravesensis ATCC 27305 (Tjmoutinho/Lactobacillus), a genome-scale metabolic model of Levilactobacillus brevis subsp. gravesensis: 17 reactions and 22 genes.
The model file names no subsystems; reactions are grouped by the subsystem or pathway that their identifiers have in BiGG, VMH, KEGG or MetaCyc, so a group may be only a fragment of its pathway.

1. beta-D-Glucose:NAD+ 1-oxoreductase, EC 1.1.1.118, 1.1.1.47
   NAD + beta-D-Glucose <-> NADH + H+ + Gluconolactone  (cytosol)
   Genes: 525310_._3_._peg_._291 or 525310_._3_._peg_._291

2. beta-D-Glucose:NADP+ 1-oxoreductase, EC 1.1.1.119, 1.1.1.47
   NADP + beta-D-Glucose <-> NADPH + H+ + Gluconolactone  (cytosol)
   Genes: 525310_._3_._peg_._291 or 525310_._3_._peg_._291

3. ATP:D-ribose 5-phosphotransferase, EC 2.7.1.15
   ATP + D-Ribose <-> ADP + H+ + ribose-5-phosphate  (cytosol)
   Genes: 525310_._3_._peg_._2788

4. ATP:D-ribose-5-phosphate diphosphotransferase, EC 2.7.6.1
   ATP + ribose-5-phosphate <-> AMP + H+ + PRPP  (cytosol)
   Genes: 525310_._3_._peg_._2689 or 525310_._3_._peg_._2784 or 525310_._3_._peg_._2785

5. D-Ribose 1,5-phosphomutase, EC 5.4.2.2, 5.4.2.7
   Ribose 1-phosphate <-> ribose-5-phosphate  (cytosol)
   Genes: (525310_._3_._peg_._1656 or 525310_._3_._peg_._1848) or 525310_._3_._peg_._2456

6. ATP:2-dehydro-3-deoxy-D-gluconate 6-phosphotransferase, EC 2.7.1.178, 2.7.1.45
   ATP + 2-keto-3-deoxygluconate <-> ADP + H+ + 2-Keto-3-deoxy-6-phosphogluconate  (cytosol)
   Genes: 525310_._3_._peg_._1482 or 525310_._3_._peg_._435

7. 2-dehydro-3-deoxy-D-gluconate-6-phosphate D-glyceraldehyde-3-phosphate-lyase, EC 4.1.2.-, 4.1.2.14
   2-Keto-3-deoxy-6-phosphogluconate <-> Pyruvate + Glyceraldehyde3-phosphate  (cytosol)
   Genes: 525310_._3_._peg_._898 and 525310_._3_._peg_._898

8. 2-deoxy-D-ribose-5-phosphate acetaldehyde-lyase (D-glyceraldehyde-3-phosphate-forming), EC 4.1.2.4
   deoxyribose-5-phosphate <-> Acetaldehyde + Glyceraldehyde3-phosphate  (cytosol)
   Genes: 525310_._3_._peg_._1847

9. ATP:(R)-glycerate 2-phosphotransferase, EC 2.7.1.-, 2.7.1.165, 2.7.1.31
   ATP + Glycerate <-> ADP + H+ + 2-Phospho-D-glycerate  (cytosol)
   Genes: 525310_._3_._peg_._1000

10. 2-Deoxy-D-ribose 1-phosphate 1,5-phosphomutase, EC 5.4.2.7
   deoxyribose-1-phosphate <-> deoxyribose-5-phosphate  (cytosol)
   Genes: 525310_._3_._peg_._1656 or 525310_._3_._peg_._1848

11. Deoxyribokinase, EC 2.7.1.15
   ADP + H+ + deoxyribose-5-phosphate <-> ATP + Thyminose  (cytosol)
   Genes: 525310_._3_._peg_._2788

12. ATP:D-Gluconate 6-phosphotransferase, EC 2.7.1.12
   ATP + GLCN <-> ADP + H+ + 6-Phospho-D-gluconate  (cytosol)
   Genes: (525310_._3_._peg_._1398 or 525310_._3_._peg_._1869) or (525310_._3_._peg_._1398 or 525310_._3_._peg_._1869)

13. 6-Phospho-D-gluconate:NADP+ 2-oxidoreductase (decarboxylating), EC 1.1.1.351, 1.1.1.44
   NADP + 6-Phospho-D-gluconate -> NADPH + CO2 + D-Ribulose5-phosphate  (cytosol)
   Genes: 525310_._3_._peg_._1354 or 525310_._3_._peg_._1388

14. D-Ribulose-5-phosphate 3-epimerase, EC 5.1.3.1
   D-Ribulose5-phosphate <-> D-Xylulose5-phosphate  (cytosol)
   Genes: 525310_._3_._peg_._2339

15. D-Xylulose 5-phosphate D-glyceraldehyde-3-phosphate-lyase (adding phosphate; acetyl-phosphate-forming), EC 4.1.2.22, 4.1.2.9
   Phosphate + D-Xylulose5-phosphate -> H2O + Glyceraldehyde3-phosphate + Acetylphosphate  (cytosol)
   Genes: 525310_._3_._peg_._1370 or 525310_._3_._peg_._1972

16. beta-D-Glucose-6-phosphate:NADP+ 1-oxoreductase, EC 1.1.1.49
   NADP + beta-D-Glucose 6-phosphate <-> NADPH + H+ + 6-phospho-D-glucono-1-5-lactone  (cytosol)
   Genes: 525310_._3_._peg_._1355

17. 6-Phospho-D-glucono-1,5-lactone lactonohydrolase, EC 3.1.1.31
   H2O + 6-phospho-D-glucono-1-5-lactone -> H+ + 6-Phospho-D-gluconate  (cytosol)
   Genes: 525310_._3_._peg_._1523

Subsystem: Pentose phosphate pathway